AGORA2 Escherichia coli DEC9E: Vitamin B12 metabolism
Organism: Escherichia coli DEC9E
21 reactions and 14 genes.

- adenosyl-cobyric acid + 1-Aminopropan-2-ol ⇌ Adenosyl cobinamide + H2O in the cytosol. adenosylcobinamide amidohydrolase (EC 3.5.1.90), encoded by WP_001307158.1. MetaNetX MNXR81558.
- Adenosyl cobinamide + ATP → Adenosyl cobinamide phosphate + ADP + H+ in the cytosol. Adenosyl cobinamide kinase (EC 2.7.1.156), encoded by BE89_RS13175 or (WP_000951783.1 or BE89_RS24445). MetaNetX MNXR81559.
- Adenosyl cobinamide phosphate + GTP + H+ → Adenosine-GDP-cobinamide + Diphosphate in the cytosol. Adenosyl cobinamide phosphate guanyltransferase (EC 2.7.1.156), encoded by 868179.3.2637_35.peg. MetaNetX MNXR356.
- Adenosine-GDP-cobinamide + N1-(alpha-D-ribosyl)-5,6-dimethylbenzimidazole → Adenosylcobalamin + GMP + H+ in the cytosol. Adenosylcobalamin 5-phosphate synthase (EC 3.1.3.73), encoded by 868179.3.2636_37.peg. MetaNetX MNXR81563.
- ATP + Cob(I)alamin + H+ ⇌ Adenosylcobalamin + triphosphate(5-) in the cytosol. cob(I)alamin adenosyltransferase (EC 2.5.1.17), no gene assigned. MetaNetX MNXR81874.
- ATP + Cobinamide + H+ ⇌ Adenosyl cobinamide + triphosphate(5-) in the cytosol. Cobinamide adenyltransferase (EC 2.5.1.17), encoded by BE89_RS17055. MetaNetX MNXR81868.
- Adenosyl cobinamide + GTP → Adenosyl cobinamide phosphate + GDP + H+ in the cytosol. Adenosyl cobinamide kinase (GTP) (EC 2.7.1.156), encoded by BE89_RS13175 or (BE89_RS24445 or WP_000951783.1). MetaNetX MNXR85460.
- adenosyl-cobyric acid + 1-Aminopropan-2-ol + ATP → Adenosyl cobinamide + ADP + H+ + phosphate in the cytosol. adenosylcobinamide-phosphate synthase (EC 6.3.1.10), encoded by 868179.3.1318.peg. MetaNetX MNXR81553.
- adenosyl-cobyric acid + D-1-Aminopropan-2-ol O-phosphate + ATP → Adenosyl cobinamide phosphate + ADP + H+ + phosphate in the cytosol. adenosylcobinamide-phosphate synthase (EC 6.3.1.10), encoded by 868179.3.1318.peg. MetaNetX MNXR469.
- S-Adenosyl-L-methionine + cobalt-precorrin 4 → S-Adenosyl-L-homocysteine + cobalt-precorrin 5 + H+ in the cytosol. precorrin-4 C11-methyltransferase (EC 2.1.1.133), no gene assigned. MetaNetX MNXR68568.
- S-Adenosyl-L-methionine + Precorrin 1 ⇌ S-Adenosyl-L-homocysteine + dihydrosirohydrochlorin in the cytosol. S adenosyl L methionine precorrin 1 C methyltransferase, encoded by BE89_RS05355. MetaNetX MNXR6043.
- S-Adenosyl-L-methionine + Uroporphyrinogen III ⇌ S-Adenosyl-L-homocysteine + H+ + Precorrin 1 in the cytosol. S adenosyl L methionine uroporphyrinogen III C methyltransferase, encoded by BE89_RS05355. MetaNetX MNXR5475.
- dihydrosirohydrochlorin + NAD+ → H+ + NADH + sirohydrochlorin in the cytosol. sirohydrochlorin dehydrogenase (NAD) (EC 1.3.1.76, 2.1.1.107), encoded by 868179.3.4387_1.peg or 868179.3.4387_1.peg. MetaNetX MNXR69898.
- Fe2+ + sirohydrochlorin → 3 H+ + Siroheme in the cytosol. sirohydrochlorin ferrochelatase (EC 2.1.1.107, 1.3.1.76, 4.99.1.4), encoded by BE89_RS05355. MetaNetX MNXR69900.
- S-Adenosyl-L-methionine + cobalt-precorrin 5 + H2O → Acetaldehyde + S-Adenosyl-L-homocysteine + cobalt-precorrin 6 + H+ in the cytosol. precorrin-5 C1-methyltransferase (EC 2.1.1.-), no gene assigned. MetaNetX MNXR68569.
- 2 S-Adenosyl-L-methionine + Coproporphyrinogen III → 2 CO2 + 2 5-Deoxyadenosine + 2 L-methionine + Protoporphyrinogen IX in the cytosol. Oxygen Independent coproporphyrinogen-III oxidase (EC 1.3.99.22), encoded by BE89_RS04205. MetaNetX MNXR1273.
- 3 Fumarate + Protoporphyrinogen IX → Protoporphyrin + 3 Succinate in the cytosol. protoporphyrinogen oxidase (anaerobic) (EC 1.3.3.4), encoded by BE89_RS02300. MetaNetX MNXR69778.
- 2 Cob(II)yrinate a,c diamide + NADH → 2 Cob(I)yrinate a,c diamide + H+ + NAD+ in the cytosol. cob(II)yrinic acid a,c-diamide reductase (EC 1.16.8.1), no gene assigned. MetaNetX MNXR71302.
- ATP + Cob(I)yrinate a,c diamide + H+ → Adenosyl cobyrinate diamide + triphosphate(5-) in the cytosol. cob(I)yrinic acid a,c-diamide adenosyltransferase (EC 2.5.1.17), encoded by 868179.3.1748_31.peg. MetaNetX MNXR82082.
- ATP + L-threonine → ADP + H+ + L-Threonine O-3-phosphate in the cytosol. L threonine kinase (EC 2.7.1.177), no gene assigned. MetaNetX MNXR27465.
- N1-(5-Phospho-alpha-D-ribosyl)-5,6-dimethylbenzimidazole + H2O → phosphate + N1-(alpha-D-ribosyl)-5,6-dimethylbenzimidazole in the cytosol. alpha-ribazole 5-phosphate phosphatase (EC 3.1.3.-), encoded by BE89_RS21380. MetaNetX MNXR4671.

Genes: 868179.3.2637_35.peg, WP_001307158.1, 868179.3.1318.peg, BE89_RS13175, WP_000951783.1, BE89_RS24445, 868179.3.2636_37.peg, BE89_RS17055, BE89_RS04205, 868179.3.1748_31.peg, BE89_RS05355, BE89_RS02300, BE89_RS21380, 868179.3.4387_1.peg